Biosynthesis of secondary metabolites - Rhizobium sp. Y9 (part 3 of 3)
KEGG pathway rhiy01110
Organism: Rhizobium sp. Y9 (Prokaryotes > Bacteria > Alphaproteobacteria > Rhizobium)
Projected from a reference pathway through KEGG orthologs, so not all of it need apply to this organism.
Only part of this genome's gene assignments is listed here.

Further reactions
- N-Acetyl-L-glutamate 5-semialdehyde <=> N-Acetyl-L-glutamate 5-phosphate. N-Acetyl-L-glutamate 5-semialdehyde + Orthophosphate + NADP+ <=> N-Acetyl-L-glutamate 5-phosphate + NADPH + H+ (R03443, EC 1.2.1.38). Catalysed by N-acetyl-gamma-glutamyl-phosphate reductase: BLX90_04420.
- L-Ornithine <=> Putrescine. L-Ornithine <=> Putrescine + CO2 (R00670, EC 4.1.1.17). Catalysed by ornithine decarboxylase: BLX90_14170.
- L-Ornithine <=> L-Proline. L-Ornithine <=> L-Proline + Ammonia (R00671, EC 4.3.1.12). Catalysed by ornithine cyclodeaminase: BLX90_18760.
- sn-Glycerol 3-phosphate <=> Glycerone phosphate. sn-Glycerol 3-phosphate + NAD+ <=> Glycerone phosphate + NADH + H+ (R00842, EC 1.1.1.94). Catalysed by glycerol-3-phosphate dehydrogenase (NAD(P)+): BLX90_10730.
- sn-Glycerol 3-phosphate <=> Glycerone phosphate. sn-Glycerol 3-phosphate + NADP+ <=> Glycerone phosphate + NADPH + H+ (R00844, EC 1.1.1.94). Catalysed by glycerol-3-phosphate dehydrogenase (NAD(P)+): BLX90_10730.
- sn-Glycerol 3-phosphate <=> Glycerone phosphate. sn-Glycerol 3-phosphate + FAD <=> Glycerone phosphate + FADH2 (R00848, EC 1.1.5.3). Catalysed by glycerol-3-phosphate dehydrogenase: BLX90_15265, BLX90_16100, BLX90_18115, BLX90_18220.
- sn-Glycerol 3-phosphate <=> 1-Acyl-sn-glycerol 3-phosphate. Acyl phosphate + sn-Glycerol 3-phosphate <=> 1-Acyl-sn-glycerol 3-phosphate + Orthophosphate (R12241, EC 2.3.1.275). Catalysed by acyl phosphate:glycerol-3-phosphate acyltransferase: BLX90_04700.
- D-Ribulose 5-phosphate <=> D-Xylulose 5-phosphate (R01529, EC 5.1.3.1). Catalysed by ribulose-phosphate 3-epimerase: BLX90_07005.
- 2-Polyprenyl-6-methoxyphenol <=> 2-Polyprenyl-6-methoxy-1,4-benzoquinone. 2-Polyprenyl-6-methoxyphenol + Oxygen <=> 2-Polyprenyl-6-methoxy-1,4-benzoquinone + H2O (R08773, EC 1.14.13.-). Catalysed by 2-octaprenyl-6-methoxyphenol hydroxylase: BLX90_06805.
- 2-Polyprenyl-6-methoxy-1,4-benzoquinone <=> 2-Polyprenyl-3-methyl-6-methoxy-1,4-benzoquinone. 2-Polyprenyl-6-methoxy-1,4-benzoquinone + S-Adenosyl-L-methionine <=> 2-Polyprenyl-3-methyl-6-methoxy-1,4-benzoquinone + S-Adenosyl-L-homocysteine (R08774). Catalysed by demethylmenaquinone methyltransferase / 2-methoxy-6-polyprenyl-1,4-benzoquinol methylase: BLX90_13140.
- D-Fructose 1,6-bisphosphate <=> Glycerone phosphate + D-Glyceraldehyde 3-phosphate (R01068, EC 4.1.2.13). Catalysed by fructose-bisphosphate aldolase, class I: BLX90_16630.
- D-Glyceraldehyde 3-phosphate <=> Glycerone phosphate (R01015, EC 5.3.1.1). Catalysed by triosephosphate isomerase (TIM): BLX90_05985.
- D-Glyceraldehyde 3-phosphate <=> 3-Phospho-D-glyceroyl phosphate. D-Glyceraldehyde 3-phosphate + Orthophosphate + NAD+ <=> 3-Phospho-D-glyceroyl phosphate + NADH + H+ (R01061, EC 1.2.1.12). Catalysed by glyceraldehyde 3-phosphate dehydrogenase (phosphorylating): BLX90_16615.
- D-Glyceraldehyde 3-phosphate + D-Fructose 6-phosphate <=> D-Erythrose 4-phosphate + D-Xylulose 5-phosphate. D-Fructose 6-phosphate + D-Glyceraldehyde 3-phosphate <=> D-Erythrose 4-phosphate + D-Xylulose 5-phosphate (R01067, EC 2.2.1.1). Catalysed by transketolase: BLX90_16610.
- D-Glyceraldehyde 3-phosphate + Sedoheptulose 7-phosphate <=> D-Xylulose 5-phosphate + D-Ribose 5-phosphate. Sedoheptulose 7-phosphate + D-Glyceraldehyde 3-phosphate <=> D-Ribose 5-phosphate + D-Xylulose 5-phosphate (R01641, EC 2.2.1.1). Catalysed by transketolase: BLX90_16610.
- D-Ribose 5-phosphate <=> 5-Phospho-alpha-D-ribose 1-diphosphate. ATP + D-Ribose 5-phosphate <=> AMP + 5-Phospho-alpha-D-ribose 1-diphosphate (R01049, EC 2.7.6.1). Catalysed by ribose-phosphate pyrophosphokinase: BLX90_01885, BLX90_08620.
- D-Ribose 5-phosphate <=> D-Ribulose 5-phosphate (R01056, EC 5.3.1.6). Catalysed by ribose 5-phosphate isomerase A: BLX90_05950.
- D-Glyceraldehyde 3-phosphate + Sedoheptulose 7-phosphate <=> D-Erythrose 4-phosphate + D-Fructose 6-phosphate. Sedoheptulose 7-phosphate + D-Glyceraldehyde 3-phosphate <=> D-Erythrose 4-phosphate + D-Fructose 6-phosphate (R08575, EC 2.2.1.2). Catalysed by transaldolase: BLX90_14680.
- D-Fructose 6-phosphate <=> D-Fructose 1,6-bisphosphate. Diphosphate + D-Fructose 6-phosphate <=> Orthophosphate + D-Fructose 1,6-bisphosphate (R00764, EC 2.7.1.90). Catalysed by diphosphate-dependent phosphofructokinase: BLX90_08150.
- 2-Oxoadipate <=> Glutaryl-CoA. 2-Oxoadipate + CoA + NAD+ <=> Glutaryl-CoA + CO2 + NADH + H+ (R01933, EC 1.2.1.-). Catalysed by dihydrolipoyl dehydrogenase: BLX90_05165, BLX90_10640; 2-oxoglutarate dehydrogenase E2 component (dihydrolipoamide succinyltransferase): BLX90_10655.
- Glutaryl-CoA <=> Crotonoyl-CoA. Glutaryl-CoA + Electron-transferring flavoprotein <=> Crotonoyl-CoA + Reduced electron-transferring flavoprotein + CO2 (R02488, EC 1.3.8.6). Catalysed by glutaryl-CoA dehydrogenase: BLX90_14900.
- Indole <=> L-Tryptophan. L-Serine + Indole <=> L-Tryptophan + H2O (R00674, EC 4.2.1.20). Catalysed by tryptophan synthase alpha chain: BLX90_11730; tryptophan synthase beta chain: BLX90_11725.
- Shikimate <=> 3-Dehydroshikimate. Shikimate + PQQ <=> 3-Dehydroshikimate + PQQH2 (R02415, EC 1.1.5.8). Catalysed by quinate dehydrogenase (quinone): BLX90_20420.
- L-Arginine <=> Urea + L-Ornithine. L-Arginine + H2O <=> L-Ornithine + Urea (R00551, EC 3.5.3.1). Catalysed by arginase: BLX90_18755.
- Agmatine <=> Putrescine. Agmatine + H2O <=> Putrescine + Urea (R01157, EC 3.5.3.11). Catalysed by agmatinase: BLX90_04425.
- Propanoyl-CoA <=> (S)-Methylmalonyl-CoA. ATP + Propanoyl-CoA + HCO3- <=> ADP + Orthophosphate + (S)-Methylmalonyl-CoA (R01859, EC 6.4.1.3). Catalysed by propionyl-CoA carboxylase alpha subunit: BLX90_16115; propionyl-CoA carboxylase beta subunit: BLX90_16130; acetyl-CoA/propionyl-CoA/long-chain acyl-CoA carboxylase, biotin carboxylase, biotin carboxyl carrier protein: BLX90_18035.
- Prephenate <=> 3-(4-Hydroxyphenyl)pyruvate. Prephenate + NAD+ <=> 3-(4-Hydroxyphenyl)pyruvate + CO2 + NADH + H+ (R01728, EC 1.3.1.12). Catalysed by cyclohexadieny/prephenate dehydrogenase: BLX90_16265.
- Isocitrate <=> Oxalosuccinate. Isocitrate + NADP+ <=> Oxalosuccinate + NADPH + H+ (R01899, EC 1.1.1.42). Catalysed by isocitrate dehydrogenase: BLX90_07165.
- Oxalosuccinate <=> 2-Oxoglutarate. Oxalosuccinate <=> 2-Oxoglutarate + CO2 (R00268, EC 1.1.1.42). Catalysed by isocitrate dehydrogenase: BLX90_07165.
- (S)-Malate <=> Oxaloacetate. (S)-Malate + Quinone <=> Oxaloacetate + Hydroquinone (R00361, EC 1.1.5.4). Catalysed by malate dehydrogenase (quinone): BLX90_02345.
- (S)-Malate <=> Fumarate. (S)-Malate <=> Fumarate + H2O (R01082, EC 4.2.1.2). Catalysed by fumarate hydratase, class II: BLX90_05970.
- D-Glucose 1-phosphate <=> alpha-D-Glucose 6-phosphate (R00959, EC 5.4.2.2). Catalysed by phosphoglucomutase: BLX90_19070.
- alpha-D-Glucose 6-phosphate <=> beta-D-Glucose 6-phosphate (R02739, EC 5.3.1.9). Catalysed by glucose-6-phosphate isomerase: BLX90_00400.
- beta-D-Glucose 6-phosphate <=> D-Glucono-1,5-lactone 6-phosphate. beta-D-Glucose 6-phosphate + NADP+ <=> D-Glucono-1,5-lactone 6-phosphate + NADPH + H+ (R02736, EC 1.1.1.363, 1.1.1.49). Catalysed by glucose-6-phosphate 1-dehydrogenase: BLX90_01285.
- D-Glucono-1,5-lactone 6-phosphate <=> 6-Phospho-D-gluconate. D-Glucono-1,5-lactone 6-phosphate + H2O <=> 6-Phospho-D-gluconate (R02035, EC 3.1.1.31). Catalysed by 6-phosphogluconolactonase: BLX90_01280.
- 6-Phospho-D-gluconate <=> D-Ribulose 5-phosphate. 6-Phospho-D-gluconate + NADP+ <=> D-Ribulose 5-phosphate + CO2 + NADPH + H+ (R01528, EC 1.1.1.44). Catalysed by 6-phosphogluconate dehydrogenase: BLX90_05280.
- 6-Phospho-D-gluconate <=> D-Ribulose 5-phosphate. 6-Phospho-D-gluconate + NAD+ <=> D-Ribulose 5-phosphate + CO2 + NADH + H+ (R10221, EC 1.1.1.343). Catalysed by 6-phosphogluconate dehydrogenase: BLX90_05280.
- beta-D-Glucose 6-phosphate <=> D-Glucono-1,5-lactone 6-phosphate. beta-D-Glucose 6-phosphate + NAD+ <=> D-Glucono-1,5-lactone 6-phosphate + NADH + H+ (R10907, EC 1.1.1.363). Catalysed by glucose-6-phosphate 1-dehydrogenase: BLX90_01285.
- alpha-D-Glucose 6-phosphate <=> beta-D-Fructose 6-phosphate (R02740, EC 5.3.1.9). Catalysed by glucose-6-phosphate isomerase: BLX90_00400.
- alpha-D-Glucose 6-phosphate <=> D-Fructose 6-phosphate (R13199, EC 5.3.1.9). Catalysed by glucose-6-phosphate isomerase: BLX90_00400.
- D-Glucose 1-phosphate <=> D-Glucose 6-phosphate (R08639, EC 5.4.2.2). Catalysed by phosphoglucomutase: BLX90_19070.
- D-Glucose 6-phosphate <=> D-Glucose. ATP + D-Glucose <=> ADP + D-Glucose 6-phosphate (R00299, EC 2.7.1.2). Catalysed by glucokinase: BLX90_12505.
- D-Glucono-1,5-lactone <=> D-Gluconic acid. D-Glucono-1,5-lactone + H2O <=> D-Gluconic acid (R01519, EC 3.1.1.17). Catalysed by gluconolactonase: BLX90_13495, BLX90_18855.
- D-Gluconic acid <=> 6-Phospho-D-gluconate. ATP + D-Gluconic acid <=> ADP + 6-Phospho-D-gluconate (R01737, EC 2.7.1.12). Catalysed by gluconokinase: BLX90_12555.
- D-Glucose <=> D-Glucono-1,5-lactone. D-Glucose + Ubiquinone <=> D-Glucono-1,5-lactone + Ubiquinol (R06620, EC 1.1.5.2). Catalysed by quinoprotein glucose dehydrogenase: BLX90_19360.
- D-Glucose 6-phosphate <=> D-Fructose 6-phosphate (R00771, EC 5.3.1.9). Catalysed by glucose-6-phosphate isomerase: BLX90_00400.
- 1D-myo-Inositol 3-phosphate <=> myo-Inositol. 1D-myo-Inositol 3-phosphate + H2O <=> myo-Inositol + Orthophosphate (R01187, EC 3.1.3.25). Catalysed by myo-inositol-1(or 4)-monophosphatase: BLX90_01755, BLX90_16675, BLX90_20030, BLX90_20080, BLX90_22025.
- myo-Inositol <=> 2,4,6/3,5-Pentahydroxycyclohexanone. myo-Inositol + NAD+ <=> 2,4,6/3,5-Pentahydroxycyclohexanone + NADH + H+ (R01183, EC 1.1.1.18). Catalysed by myo-inositol 2-dehydrogenase / D-chiro-inositol 1-dehydrogenase: BLX90_14245, BLX90_18770, BLX90_23295.
- Starch <=> D-Glucose 1-phosphate. Starch + Orthophosphate <=> Amylose + D-Glucose 1-phosphate (R02111, EC 2.4.1.1). Catalysed by glycogen phosphorylase: BLX90_19090.
- Starch <=> Maltose + Dextrin. Starch <=> Dextrin + Maltose (R02112, EC 3.2.1.1). Catalysed by alpha-amylase: BLX90_18030.
- Maltodextrin <=> Maltose. Maltodextrin + H2O <=> Maltose (R11262, EC 3.2.1.1). Catalysed by alpha-amylase: BLX90_18030.
- L-Homoserine <=> O-Succinyl-L-homoserine. Succinyl-CoA + L-Homoserine <=> CoA + O-Succinyl-L-homoserine (R01777, EC 2.3.1.46). Catalysed by homoserine O-succinyltransferase/O-acetyltransferase: BLX90_11065.
- Succinate <=> Succinyl-CoA. ATP + Succinate + CoA <=> ADP + Orthophosphate + Succinyl-CoA (R00405, EC 6.2.1.5). Catalysed by succinyl-CoA synthetase alpha subunit: BLX90_10665; succinyl-CoA synthetase beta subunit: BLX90_10670.
- Succinate <=> Fumarate. Quinone + Succinate <=> Hydroquinone + Fumarate (R02164, EC 1.3.5.1). Catalysed by succinate dehydrogenase flavoprotein subunit: BLX90_10695; succinate dehydrogenase iron-sulfur subunit: BLX90_10690; succinate dehydrogenase membrane anchor subunit: BLX90_10700.
- Succinate <=> Succinyl-CoA. Succinyl-CoA + Acetate <=> Acetyl-CoA + Succinate (R10343, EC 2.8.3.18). Catalysed by succinyl-CoA:acetate CoA-transferase: BLX90_00355.
- L-Threonine <=> Glycine. L-Threonine <=> Glycine + Acetaldehyde (R00751, EC 4.1.2.48). Catalysed by threonine aldolase: BLX90_16855.
- L-Threonine <=> 2-Oxobutanoate. L-Threonine <=> 2-Oxobutanoate + Ammonia (R00996, EC 4.3.1.19). Catalysed by threonine dehydratase: BLX90_04230, BLX90_11140, BLX90_18570.
- Penicillin <=> Penicilloic acid. Penicillin + H2O <=> Penicilloic acid (R06363, EC 3.5.2.6). Catalysed by beta-lactamase class A: BLX90_20310.
- Fe-coproporphyrin III <=> Coproporphyrin III. Fe-coproporphyrin III + 2 H+ <=> Coproporphyrin III + Fe2+ (R11329, EC 4.99.1.9). Catalysed by protoporphyrin/coproporphyrin ferrochelatase: BLX90_16790.
- Aminofructose 6-phosphate <=> Iminoerythrose 4-phosphate. Aminofructose 6-phosphate + D-Ribose 5-phosphate <=> Iminoerythrose 4-phosphate + Sedoheptulose 7-phosphate (R06590, EC 2.2.1.1). Catalysed by transketolase: BLX90_16610.
- AMP <=> ADP. ATP + AMP <=> 2 ADP (R00127, EC 2.7.4.3). Catalysed by adenylate kinase: BLX90_07370.
- IMP <=> 1-(5'-Phosphoribosyl)-5-formamido-4-imidazolecarboxamide. IMP + H2O <=> 1-(5'-Phosphoribosyl)-5-formamido-4-imidazolecarboxamide (R01127, EC 3.5.4.10). Catalysed by phosphoribosylaminoimidazolecarboxamide formyltransferase / IMP cyclohydrolase: BLX90_11575.
- IMP <=> Xanthosine 5'-phosphate. IMP + NAD+ + H2O <=> Xanthosine 5'-phosphate + NADH + H+ (R01130, EC 1.1.1.205). Catalysed by IMP dehydrogenase: BLX90_01390.
- Xanthosine 5'-phosphate <=> Xanthine. Xanthosine 5'-phosphate + Diphosphate <=> Xanthine + 5-Phospho-alpha-D-ribose 1-diphosphate (R02142, EC 2.4.2.22, 2.4.2.8). Catalysed by hypoxanthine phosphoribosyltransferase: BLX90_16225; xanthine phosphoribosyltransferase: BLX90_06470.
- Xanthosine 5'-phosphate <=> Xanthosine. Xanthosine 5'-phosphate + H2O <=> Xanthosine + Orthophosphate (R02719, EC 3.1.3.5). Catalysed by 5'/3'-nucleotidase: BLX90_06345; 5'-nucleotidase / UDP-sugar diphosphatase: BLX90_16785.
- Xanthosine <=> Xanthine. Xanthosine + Orthophosphate <=> Xanthine + alpha-D-Ribose 1-phosphate (R02297, EC 2.4.2.1). Catalysed by purine-nucleoside phosphorylase: BLX90_12255.
- L-Asparagine <=> L-Aspartate. L-Asparagine + H2O <=> L-Aspartate + Ammonia (R00485, EC 3.5.1.1). Catalysed by L-asparaginase: BLX90_16890; L-asparaginase / beta-aspartyl-peptidase: BLX90_20285.
- Sulfate <=> Adenylyl sulfate. ATP + Sulfate <=> Diphosphate + Adenylyl sulfate (R00529, EC 2.7.7.4). Catalysed by sulfate adenylyltransferase subunit 1: BLX90_02365; sulfate adenylyltransferase subunit 2: BLX90_02370.
- N-Acetylornithine <=> L-Ornithine. N-Acetylornithine + H2O <=> Acetate + L-Ornithine (R00669, EC 3.5.1.16). Catalysed by acetylornithine deacetylase: BLX90_20115.
- Ethanol <=> Acetaldehyde. Ethanol + NADP+ <=> Acetaldehyde + NADPH + H+ (R00746, EC 1.1.1.2). Catalysed by alcohol dehydrogenase (NADP+): BLX90_05705, BLX90_07745.
- Ethanol <=> Acetaldehyde. Ethanol + NAD+ <=> Acetaldehyde + NADH + H+ (R00754, EC 1.1.1.1). Catalysed by alcohol dehydrogenase: BLX90_08310; S-(hydroxymethyl)glutathione dehydrogenase / alcohol dehydrogenase: BLX90_06205; alcohol dehydrogenase, propanol-preferring: BLX90_01400.
- 5-Phosphoribosylamine <=> 5-Phospho-alpha-D-ribose 1-diphosphate. 5-Phosphoribosylamine + Diphosphate + L-Glutamate <=> L-Glutamine + 5-Phospho-alpha-D-ribose 1-diphosphate + H2O (R01072, EC 2.4.2.14). Catalysed by amidophosphoribosyltransferase: BLX90_03645.
- L-Leucine <=> 4-Methyl-2-oxopentanoate. L-Leucine + 2-Oxoglutarate <=> 4-Methyl-2-oxopentanoate + L-Glutamate (R01090, EC 2.6.1.42). Catalysed by branched-chain amino acid aminotransferase: BLX90_02645.
- Butanoyl-CoA <=> Crotonoyl-CoA. Butanoyl-CoA + FAD <=> FADH2 + Crotonoyl-CoA (R01175, EC 1.3.8.1, 1.3.8.7). Catalysed by butyryl-CoA dehydrogenase: BLX90_15665; acyl-CoA dehydrogenase: BLX90_10350.
- alpha-D-Glucose <=> beta-D-Glucose (R01602, EC 5.1.3.3). Catalysed by aldose 1-epimerase: BLX90_11070, BLX90_19110, BLX90_21990.
- beta-D-Glucose <=> beta-D-Glucose 6-phosphate. ATP + beta-D-Glucose <=> ADP + beta-D-Glucose 6-phosphate (R01600, EC 2.7.1.2). Catalysed by glucokinase: BLX90_12505.
- Apo-[acyl-carrier protein] <=> Acyl-carrier protein. CoA + Apo-[acyl-carrier protein] <=> Adenosine 3',5'-bisphosphate + Acyl-carrier protein (R01625, EC 2.7.8.7). Catalysed by holo-[acyl-carrier protein] synthase: BLX90_03440; enterobactin synthetase component D / holo-[acyl-carrier protein] synthase: BLX90_14985.
- alpha-D-Glucose <=> alpha-D-Glucose 6-phosphate. ATP + alpha-D-Glucose <=> ADP + alpha-D-Glucose 6-phosphate (R01786, EC 2.7.1.2). Catalysed by glucokinase: BLX90_12505.
- (S)-3-Hydroxybutanoyl-CoA <=> Acetoacetyl-CoA. (S)-3-Hydroxybutanoyl-CoA + NAD+ <=> Acetoacetyl-CoA + NADH + H+ (R01975, EC 1.1.1.35). Catalysed by 3-hydroxyacyl-CoA dehydrogenase / enoyl-CoA hydratase / 3-hydroxybutyryl-CoA epimerase: BLX90_00760.
- N-Acetylornithine <=> N-Acetyl-L-glutamate 5-semialdehyde. N-Acetylornithine + 2-Oxoglutarate <=> N-Acetyl-L-glutamate 5-semialdehyde + L-Glutamate (R02283, EC 2.6.1.11). Catalysed by acetylornithine/N-succinyldiaminopimelate aminotransferase: BLX90_00510.
- Prunasin <=> Mandelonitrile. Prunasin + H2O <=> Mandelonitrile + D-Glucose (R02558, EC 3.2.1.21). Catalysed by beta-glucosidase: BLX90_14580.
- (R,R)-Butane-2,3-diol <=> (R)-Acetoin. (R,R)-Butane-2,3-diol + NAD+ <=> (R)-Acetoin + NADH + H+ (R02946, EC 1.1.1.4). Catalysed by (R,R)-butanediol dehydrogenase / meso-butanediol dehydrogenase / diacetyl reductase: BLX90_17400.
- Prunasin <=> Amygdalin. Prunasin + D-Glucose <=> Amygdalin + H2O (R02985, EC 3.2.1.21). Catalysed by beta-glucosidase: BLX90_14580.
- (S)-3-Hydroxybutanoyl-CoA <=> Crotonoyl-CoA. (S)-3-Hydroxybutanoyl-CoA <=> Crotonoyl-CoA + H2O (R03026, EC 4.2.1.17). Catalysed by enoyl-CoA hydratase: BLX90_13150; 3-hydroxyacyl-CoA dehydrogenase / enoyl-CoA hydratase / 3-hydroxybutyryl-CoA epimerase: BLX90_00760.
- (S)-2-Methylbutanoyl-CoA <=> 2-Methylbut-2-enoyl-CoA. (S)-2-Methylbutanoyl-CoA + Acceptor <=> 2-Methylbut-2-enoyl-CoA + Reduced acceptor (R03172, EC 1.3.8.1, 1.3.8.7). Catalysed by butyryl-CoA dehydrogenase: BLX90_15665; acyl-CoA dehydrogenase: BLX90_10350.
- Links (S)-2-Methylbutanoyl-CoA and CoA. (S)-2-Methylbutanoyl-CoA + Enzyme N6-(dihydrolipoyl)lysine <=> CoA + [Dihydrolipoyllysine-residue (2-methylpropanoyl)transferase] S-(2-methylbutanoyl)dihydrolipoyllysine (R03174, EC 2.3.1.168). Catalysed by 2-oxoisovalerate dehydrogenase E2 component (dihydrolipoyl transacylase): BLX90_15650.
- 5-Phosphoribosylamine <=> 5'-Phosphoribosylglycinamide. ATP + 5-Phosphoribosylamine + Glycine <=> ADP + Orthophosphate + 5'-Phosphoribosylglycinamide (R04144, EC 6.3.4.13). Catalysed by phosphoribosylamine---glycine ligase: BLX90_01505.
- 5'-Phosphoribosylglycinamide <=> 5'-Phosphoribosyl-N-formylglycinamide. 10-Formyltetrahydrofolate + 5'-Phosphoribosylglycinamide <=> Tetrahydrofolate + 5'-Phosphoribosyl-N-formylglycinamide (R04325, EC 2.1.2.2). Catalysed by phosphoribosylglycinamide formyltransferase 1: BLX90_03955.
- 5'-Phosphoribosyl-N-formylglycinamide <=> 2-(Formamido)-N1-(5'-phosphoribosyl)acetamidine. ATP + 5'-Phosphoribosyl-N-formylglycinamide + L-Glutamine + H2O <=> ADP + Orthophosphate + 2-(Formamido)-N1-(5'-phosphoribosyl)acetamidine + L-Glutamate (R04463, EC 6.3.5.3). Catalysed by phosphoribosylformylglycinamidine synthase subunit PurS: BLX90_07030; phosphoribosylformylglycinamidine synthase subunit PurQ / glutaminase: BLX90_07035; phosphoribosylformylglycinamidine synthase subunit PurL: BLX90_07060.
- 2-(Formamido)-N1-(5'-phosphoribosyl)acetamidine <=> Aminoimidazole ribotide. ATP + 2-(Formamido)-N1-(5'-phosphoribosyl)acetamidine <=> ADP + Orthophosphate + Aminoimidazole ribotide (R04208, EC 6.3.3.1). Catalysed by phosphoribosylformylglycinamidine cyclo-ligase: BLX90_03960.
- Aminoimidazole ribotide <=> 5-Carboxyamino-1-(5-phospho-D-ribosyl)imidazole. ATP + Aminoimidazole ribotide + HCO3- <=> ADP + Orthophosphate + 5-Carboxyamino-1-(5-phospho-D-ribosyl)imidazole (R07404, EC 6.3.4.18). Catalysed by 5-(carboxyamino)imidazole ribonucleotide synthase: BLX90_16710.
- 5-Carboxyamino-1-(5-phospho-D-ribosyl)imidazole <=> 1-(5-Phospho-D-ribosyl)-5-amino-4-imidazolecarboxylate (R07405, EC 5.4.99.18). Catalysed by 5-(carboxyamino)imidazole ribonucleotide mutase: BLX90_16705.
- 1-(5-Phospho-D-ribosyl)-5-amino-4-imidazolecarboxylate <=> 1-(5'-Phosphoribosyl)-5-amino-4-(N-succinocarboxamide)-imidazole. ATP + 1-(5-Phospho-D-ribosyl)-5-amino-4-imidazolecarboxylate + L-Aspartate <=> ADP + Orthophosphate + 1-(5'-Phosphoribosyl)-5-amino-4-(N-succinocarboxamide)-imidazole (R04591, EC 6.3.2.6). Catalysed by phosphoribosylaminoimidazole-succinocarboxamide synthase: BLX90_07025, BLX90_10240.
- 1-(5'-Phosphoribosyl)-5-amino-4-(N-succinocarboxamide)-imidazole <=> 1-(5'-Phosphoribosyl)-5-amino-4-imidazolecarboxamide. 1-(5'-Phosphoribosyl)-5-amino-4-(N-succinocarboxamide)-imidazole <=> Fumarate + 1-(5'-Phosphoribosyl)-5-amino-4-imidazolecarboxamide (R04559, EC 4.3.2.2). Catalysed by adenylosuccinate lyase: BLX90_07015.
- 1-(5'-Phosphoribosyl)-5-amino-4-imidazolecarboxamide <=> 1-(5'-Phosphoribosyl)-5-formamido-4-imidazolecarboxamide. 10-Formyltetrahydrofolate + 1-(5'-Phosphoribosyl)-5-amino-4-imidazolecarboxamide <=> Tetrahydrofolate + 1-(5'-Phosphoribosyl)-5-formamido-4-imidazolecarboxamide (R04560, EC 2.1.2.3). Catalysed by phosphoribosylaminoimidazolecarboxamide formyltransferase / IMP cyclohydrolase: BLX90_11575.
- (2S,3S)-3-Hydroxy-2-methylbutanoyl-CoA <=> 2-Methylacetoacetyl-CoA. (2S,3S)-3-Hydroxy-2-methylbutanoyl-CoA + NAD+ <=> 2-Methylacetoacetyl-CoA + NADH + H+ (R04203, EC 1.1.1.35). Catalysed by 3-hydroxyacyl-CoA dehydrogenase / enoyl-CoA hydratase / 3-hydroxybutyryl-CoA epimerase: BLX90_00760.
- (2S,3S)-3-Hydroxy-2-methylbutanoyl-CoA <=> 2-Methylbut-2-enoyl-CoA. (2S,3S)-3-Hydroxy-2-methylbutanoyl-CoA <=> 2-Methylbut-2-enoyl-CoA + H2O (R04204, EC 4.2.1.17). Catalysed by enoyl-CoA hydratase: BLX90_13150; 3-hydroxyacyl-CoA dehydrogenase / enoyl-CoA hydratase / 3-hydroxybutyryl-CoA epimerase: BLX90_00760.
- 2-Octaprenyl-6-methoxy-1,4-benzoquinone <=> 2-Octaprenyl-3-methyl-6-methoxy-1,4-benzoquinone. 2-Octaprenyl-6-methoxy-1,4-benzoquinone + S-Adenosyl-L-methionine <=> 2-Octaprenyl-3-methyl-6-methoxy-1,4-benzoquinone + S-Adenosyl-L-homocysteine (R04990). Catalysed by demethylmenaquinone methyltransferase / 2-methoxy-6-polyprenyl-1,4-benzoquinol methylase: BLX90_13140.
- 2-Octaprenyl-3-methyl-5-hydroxy-6-methoxy-1,4-benzoquinone <=> Ubiquinone-8. 2-Octaprenyl-3-methyl-5-hydroxy-6-methoxy-1,4-benzoquinone + S-Adenosyl-L-methionine <=> Ubiquinone-8 + S-Adenosyl-L-homocysteine (R05614, EC 2.1.1.64). Catalysed by 2-polyprenyl-6-hydroxyphenyl methylase / 3-demethylubiquinone-9 3-methyltransferase: BLX90_15820.
- meso-2,3-Butanediol <=> (S)-Acetoin. meso-2,3-Butanediol + NAD+ <=> (S)-Acetoin + NADH + H+ (R10504, EC 1.1.1.-). Catalysed by (R,R)-butanediol dehydrogenase / meso-butanediol dehydrogenase / diacetyl reductase: BLX90_17400.
- Very-long-chain acyl-CoA <=> Very-long-chain alpha-carboxyacyl-CoA. ATP + Very-long-chain acyl-CoA + HCO3- <=> ADP + Orthophosphate + Very-long-chain alpha-carboxyacyl-CoA (R13256, EC 6.4.1.-). Catalysed by acetyl-CoA/propionyl-CoA/long-chain acyl-CoA carboxylase, biotin carboxylase, biotin carboxyl carrier protein: BLX90_18035.
- UDP-glucose <=> D-Glucose 1-phosphate. UTP + D-Glucose 1-phosphate <=> Diphosphate + UDP-glucose (R00289, EC 2.7.7.9). Catalysed by UTP--glucose-1-phosphate uridylyltransferase: BLX90_16820, BLX90_18955.
- D-Fructose <=> D-Fructose 6-phosphate. ATP + D-Fructose <=> ADP + D-Fructose 6-phosphate (R00760, EC 2.7.1.4). Catalysed by fructokinase: BLX90_00380.
- Sucrose <=> D-Fructose. Sucrose + H2O <=> D-Fructose + D-Glucose (R00801, EC 3.2.1.20, 3.2.1.26). Catalysed by alpha-glucosidase: BLX90_01255, BLX90_09020; beta-fructofuranosidase: BLX90_03000.
- (S)-3-Methyl-2-oxopentanoic acid + Enzyme N6-(lipoyl)lysine <=> [Dihydrolipoyllysine-residue (2-methylpropanoyl)transferase] S-(2-methylbutanoyl)dihydrolipoyllysine + CO2 (R04225, EC 1.2.4.4). Catalysed by 2-oxoisovalerate dehydrogenase E1 component subunit alpha: BLX90_15660; 2-oxoisovalerate dehydrogenase E1 component subunit beta: BLX90_15655.
- Prephytoene diphosphate <=> all-trans-Phytoene + Diphosphate (R07270, EC 2.5.1.32). Catalysed by 15-cis-phytoene synthase: BLX90_05720.
- Enzyme N6-(dihydrolipoyl)lysine + NAD+ <=> Enzyme N6-(lipoyl)lysine + NADH + H+ (R07618, EC 1.8.1.4). Catalysed by dihydrolipoyl dehydrogenase: BLX90_05165, BLX90_10640.

Other genes on the map
- BLX90_16775: homospermidine synthase [K00808; EC 2.5.1.44]
- BLX90_02300: pyruvate, phosphate dikinase [K01006; EC 2.7.9.1]
- BLX90_04150: phosphate acyltransferase [K03621; EC 2.3.1.274]

Modules complete in this genome
- Valine/isoleucine biosynthesis, pyruvate => valine / 2-oxobutanoate => isoleucine (M00019)
- Cysteine biosynthesis, serine => cysteine (M00021)
- Shikimate pathway, phosphoenolpyruvate + erythrose-4P => chorismate (M00022)
- Tryptophan biosynthesis, chorismate => tryptophan (M00023)
- Histidine biosynthesis, PRPP => histidine (M00026)
- Glyoxylate cycle (M00012)
- Threonine biosynthesis, aspartate => homoserine => threonine (M00018)
- Trehalose biosynthesis, D-glucose-1P => trehalose (M00565)
- Leucine biosynthesis, 2-oxoisovalerate => 2-oxoisocaproate (M00432)
